v1 (niazchebuet/mazie_CH): ascorbate glutathione cycle
Organism: Zea mays
5 reactions and 12 genes.
The model file names no subsystems; reactions are grouped by the subsystem or pathway that their identifiers have in BiGG, VMH, KEGG or MetaCyc, so a group may be only a fragment of its pathway.

- Hydrogen Peroxide + 2 Ascorbate => 2 H2O + 2 Monodehydroascorbate in the  Bundle sheath cytosol. L-ascorbate peroxidase, encoded by LOC100193740 [GRMZM2G014397] or LOC100282326 [GRMZM2G004211] or LOC100193740 [GRMZM2G014397] or GRMZM2G332922 or LOC100193740 [GRMZM2G014397] or LOC103639279 [GRMZM2G054300] or LOC100193740 [GRMZM2G014397] or GRMZM2G316256 or LOC100193740 [GRMZM2G014397] or GRMZM2G093346 or LOC100193740 [GRMZM2G014397] or LOC100193965 [GRMZM2G460406] or LOC100193740 [GRMZM2G014397] or GRMZM2G557799 or LOC100193740 [GRMZM2G014397] or LOC103647558 [GRMZM2G150356] or LOC100193740 [GRMZM2G014397] or LOC542476 [apx2] or LOC100193740 [GRMZM2G014397] or LOC100285887 [GRMZM2G137839] or LOC100193740 [GRMZM2G014397] or LOC103643121 [GRMZM2G081160] or LOC100282326 [GRMZM2G004211] or GRMZM2G332922 or LOC100282326 [GRMZM2G004211] or LOC103639279 [GRMZM2G054300] or LOC100282326 [GRMZM2G004211] or GRMZM2G316256 or LOC100282326 [GRMZM2G004211] or GRMZM2G093346 or LOC100282326 [GRMZM2G004211] or LOC100193965 [GRMZM2G460406] or LOC100282326 [GRMZM2G004211] or GRMZM2G557799 or LOC100282326 [GRMZM2G004211] or LOC103647558 [GRMZM2G150356] or LOC100282326 [GRMZM2G004211] or LOC542476 [apx2] or LOC100282326 [GRMZM2G004211] or LOC100285887 [GRMZM2G137839] or LOC100282326 [GRMZM2G004211] or LOC103643121 [GRMZM2G081160] or GRMZM2G332922 or LOC103639279 [GRMZM2G054300] or GRMZM2G332922 or GRMZM2G316256 or GRMZM2G332922 or GRMZM2G093346 or GRMZM2G332922 or LOC100193965 [GRMZM2G460406] or GRMZM2G332922 or GRMZM2G557799 or GRMZM2G332922 or LOC103647558 [GRMZM2G150356] or GRMZM2G332922 or LOC542476 [apx2] or GRMZM2G332922 or LOC100285887 [GRMZM2G137839] or GRMZM2G332922 or LOC103643121 [GRMZM2G081160] or LOC103639279 [GRMZM2G054300] or GRMZM2G316256 or LOC103639279 [GRMZM2G054300] or GRMZM2G093346 or LOC103639279 [GRMZM2G054300] or LOC100193965 [GRMZM2G460406] or LOC103639279 [GRMZM2G054300] or GRMZM2G557799 or LOC103639279 [GRMZM2G054300] or LOC103647558 [GRMZM2G150356] or LOC103639279 [GRMZM2G054300] or LOC542476 [apx2] or LOC103639279 [GRMZM2G054300] or LOC100285887 [GRMZM2G137839] or LOC103639279 [GRMZM2G054300] or LOC103643121 [GRMZM2G081160] or GRMZM2G316256 or GRMZM2G093346 or GRMZM2G316256 or LOC100193965 [GRMZM2G460406] or GRMZM2G316256 or GRMZM2G557799 or GRMZM2G316256 or LOC103647558 [GRMZM2G150356] or GRMZM2G316256 or LOC542476 [apx2] or GRMZM2G316256 or LOC100285887 [GRMZM2G137839] or GRMZM2G316256 or LOC103643121 [GRMZM2G081160] or GRMZM2G093346 or LOC100193965 [GRMZM2G460406] or GRMZM2G093346 or GRMZM2G557799 or GRMZM2G093346 or LOC103647558 [GRMZM2G150356] or GRMZM2G093346 or LOC542476 [apx2] or GRMZM2G093346 or LOC100285887 [GRMZM2G137839] or GRMZM2G093346 or LOC103643121 [GRMZM2G081160] or LOC100193965 [GRMZM2G460406] or GRMZM2G557799 or LOC100193965 [GRMZM2G460406] or LOC103647558 [GRMZM2G150356] or LOC100193965 [GRMZM2G460406] or LOC542476 [apx2] or LOC100193965 [GRMZM2G460406] or LOC100285887 [GRMZM2G137839] or LOC100193965 [GRMZM2G460406] or LOC103643121 [GRMZM2G081160] or GRMZM2G557799 or LOC103647558 [GRMZM2G150356] or GRMZM2G557799 or LOC542476 [apx2] or GRMZM2G557799 or LOC100285887 [GRMZM2G137839] or GRMZM2G557799 or LOC103643121 [GRMZM2G081160] or LOC103647558 [GRMZM2G150356] or LOC542476 [apx2] or LOC103647558 [GRMZM2G150356] or LOC100285887 [GRMZM2G137839] or LOC103647558 [GRMZM2G150356] or LOC103643121 [GRMZM2G081160] or LOC542476 [apx2] or LOC100285887 [GRMZM2G137839] or LOC542476 [apx2] or LOC103643121 [GRMZM2G081160] or LOC100285887 [GRMZM2G137839] or LOC103643121 [GRMZM2G081160].
- Hydrogen Peroxide + 2 Ascorbate => 2 H2O + 2 Monodehydroascorbate in the  Bundle sheath plastid. L-ascorbate peroxidase, encoded by LOC100193740 [GRMZM2G014397] or LOC100282326 [GRMZM2G004211] or LOC100193740 [GRMZM2G014397] or GRMZM2G332922 or LOC100193740 [GRMZM2G014397] or LOC103639279 [GRMZM2G054300] or LOC100193740 [GRMZM2G014397] or GRMZM2G316256 or LOC100193740 [GRMZM2G014397] or GRMZM2G093346 or LOC100193740 [GRMZM2G014397] or LOC100193965 [GRMZM2G460406] or LOC100193740 [GRMZM2G014397] or GRMZM2G557799 or LOC100193740 [GRMZM2G014397] or LOC103647558 [GRMZM2G150356] or LOC100193740 [GRMZM2G014397] or LOC542476 [apx2] or LOC100193740 [GRMZM2G014397] or LOC100285887 [GRMZM2G137839] or LOC100193740 [GRMZM2G014397] or LOC103643121 [GRMZM2G081160] or LOC100282326 [GRMZM2G004211] or GRMZM2G332922 or LOC100282326 [GRMZM2G004211] or LOC103639279 [GRMZM2G054300] or LOC100282326 [GRMZM2G004211] or GRMZM2G316256 or LOC100282326 [GRMZM2G004211] or GRMZM2G093346 or LOC100282326 [GRMZM2G004211] or LOC100193965 [GRMZM2G460406] or LOC100282326 [GRMZM2G004211] or GRMZM2G557799 or LOC100282326 [GRMZM2G004211] or LOC103647558 [GRMZM2G150356] or LOC100282326 [GRMZM2G004211] or LOC542476 [apx2] or LOC100282326 [GRMZM2G004211] or LOC100285887 [GRMZM2G137839] or LOC100282326 [GRMZM2G004211] or LOC103643121 [GRMZM2G081160] or GRMZM2G332922 or LOC103639279 [GRMZM2G054300] or GRMZM2G332922 or GRMZM2G316256 or GRMZM2G332922 or GRMZM2G093346 or GRMZM2G332922 or LOC100193965 [GRMZM2G460406] or GRMZM2G332922 or GRMZM2G557799 or GRMZM2G332922 or LOC103647558 [GRMZM2G150356] or GRMZM2G332922 or LOC542476 [apx2] or GRMZM2G332922 or LOC100285887 [GRMZM2G137839] or GRMZM2G332922 or LOC103643121 [GRMZM2G081160] or LOC103639279 [GRMZM2G054300] or GRMZM2G316256 or LOC103639279 [GRMZM2G054300] or GRMZM2G093346 or LOC103639279 [GRMZM2G054300] or LOC100193965 [GRMZM2G460406] or LOC103639279 [GRMZM2G054300] or GRMZM2G557799 or LOC103639279 [GRMZM2G054300] or LOC103647558 [GRMZM2G150356] or LOC103639279 [GRMZM2G054300] or LOC542476 [apx2] or LOC103639279 [GRMZM2G054300] or LOC100285887 [GRMZM2G137839] or LOC103639279 [GRMZM2G054300] or LOC103643121 [GRMZM2G081160] or GRMZM2G316256 or GRMZM2G093346 or GRMZM2G316256 or LOC100193965 [GRMZM2G460406] or GRMZM2G316256 or GRMZM2G557799 or GRMZM2G316256 or LOC103647558 [GRMZM2G150356] or GRMZM2G316256 or LOC542476 [apx2] or GRMZM2G316256 or LOC100285887 [GRMZM2G137839] or GRMZM2G316256 or LOC103643121 [GRMZM2G081160] or GRMZM2G093346 or LOC100193965 [GRMZM2G460406] or GRMZM2G093346 or GRMZM2G557799 or GRMZM2G093346 or LOC103647558 [GRMZM2G150356] or GRMZM2G093346 or LOC542476 [apx2] or GRMZM2G093346 or LOC100285887 [GRMZM2G137839] or GRMZM2G093346 or LOC103643121 [GRMZM2G081160] or LOC100193965 [GRMZM2G460406] or GRMZM2G557799 or LOC100193965 [GRMZM2G460406] or LOC103647558 [GRMZM2G150356] or LOC100193965 [GRMZM2G460406] or LOC542476 [apx2] or LOC100193965 [GRMZM2G460406] or LOC100285887 [GRMZM2G137839] or LOC100193965 [GRMZM2G460406] or LOC103643121 [GRMZM2G081160] or GRMZM2G557799 or LOC103647558 [GRMZM2G150356] or GRMZM2G557799 or LOC542476 [apx2] or GRMZM2G557799 or LOC100285887 [GRMZM2G137839] or GRMZM2G557799 or LOC103643121 [GRMZM2G081160] or LOC103647558 [GRMZM2G150356] or LOC542476 [apx2] or LOC103647558 [GRMZM2G150356] or LOC100285887 [GRMZM2G137839] or LOC103647558 [GRMZM2G150356] or LOC103643121 [GRMZM2G081160] or LOC542476 [apx2] or LOC100285887 [GRMZM2G137839] or LOC542476 [apx2] or LOC103643121 [GRMZM2G081160] or LOC100285887 [GRMZM2G137839] or LOC103643121 [GRMZM2G081160].
- Hydrogen Peroxide + 2 Ascorbate => 2 H2O + 2 Monodehydroascorbate in the  Bundle Sheath Peroxisome. L-ascorbate peroxidase, encoded by LOC100193740 [GRMZM2G014397] or LOC100282326 [GRMZM2G004211] or LOC100193740 [GRMZM2G014397] or GRMZM2G332922 or LOC100193740 [GRMZM2G014397] or LOC103639279 [GRMZM2G054300] or LOC100193740 [GRMZM2G014397] or GRMZM2G316256 or LOC100193740 [GRMZM2G014397] or GRMZM2G093346 or LOC100193740 [GRMZM2G014397] or LOC100193965 [GRMZM2G460406] or LOC100193740 [GRMZM2G014397] or GRMZM2G557799 or LOC100193740 [GRMZM2G014397] or LOC103647558 [GRMZM2G150356] or LOC100193740 [GRMZM2G014397] or LOC542476 [apx2] or LOC100193740 [GRMZM2G014397] or LOC100285887 [GRMZM2G137839] or LOC100193740 [GRMZM2G014397] or LOC103643121 [GRMZM2G081160] or LOC100282326 [GRMZM2G004211] or GRMZM2G332922 or LOC100282326 [GRMZM2G004211] or LOC103639279 [GRMZM2G054300] or LOC100282326 [GRMZM2G004211] or GRMZM2G316256 or LOC100282326 [GRMZM2G004211] or GRMZM2G093346 or LOC100282326 [GRMZM2G004211] or LOC100193965 [GRMZM2G460406] or LOC100282326 [GRMZM2G004211] or GRMZM2G557799 or LOC100282326 [GRMZM2G004211] or LOC103647558 [GRMZM2G150356] or LOC100282326 [GRMZM2G004211] or LOC542476 [apx2] or LOC100282326 [GRMZM2G004211] or LOC100285887 [GRMZM2G137839] or LOC100282326 [GRMZM2G004211] or LOC103643121 [GRMZM2G081160] or GRMZM2G332922 or LOC103639279 [GRMZM2G054300] or GRMZM2G332922 or GRMZM2G316256 or GRMZM2G332922 or GRMZM2G093346 or GRMZM2G332922 or LOC100193965 [GRMZM2G460406] or GRMZM2G332922 or GRMZM2G557799 or GRMZM2G332922 or LOC103647558 [GRMZM2G150356] or GRMZM2G332922 or LOC542476 [apx2] or GRMZM2G332922 or LOC100285887 [GRMZM2G137839] or GRMZM2G332922 or LOC103643121 [GRMZM2G081160] or LOC103639279 [GRMZM2G054300] or GRMZM2G316256 or LOC103639279 [GRMZM2G054300] or GRMZM2G093346 or LOC103639279 [GRMZM2G054300] or LOC100193965 [GRMZM2G460406] or LOC103639279 [GRMZM2G054300] or GRMZM2G557799 or LOC103639279 [GRMZM2G054300] or LOC103647558 [GRMZM2G150356] or LOC103639279 [GRMZM2G054300] or LOC542476 [apx2] or LOC103639279 [GRMZM2G054300] or LOC100285887 [GRMZM2G137839] or LOC103639279 [GRMZM2G054300] or LOC103643121 [GRMZM2G081160] or GRMZM2G316256 or GRMZM2G093346 or GRMZM2G316256 or LOC100193965 [GRMZM2G460406] or GRMZM2G316256 or GRMZM2G557799 or GRMZM2G316256 or LOC103647558 [GRMZM2G150356] or GRMZM2G316256 or LOC542476 [apx2] or GRMZM2G316256 or LOC100285887 [GRMZM2G137839] or GRMZM2G316256 or LOC103643121 [GRMZM2G081160] or GRMZM2G093346 or LOC100193965 [GRMZM2G460406] or GRMZM2G093346 or GRMZM2G557799 or GRMZM2G093346 or LOC103647558 [GRMZM2G150356] or GRMZM2G093346 or LOC542476 [apx2] or GRMZM2G093346 or LOC100285887 [GRMZM2G137839] or GRMZM2G093346 or LOC103643121 [GRMZM2G081160] or LOC100193965 [GRMZM2G460406] or GRMZM2G557799 or LOC100193965 [GRMZM2G460406] or LOC103647558 [GRMZM2G150356] or LOC100193965 [GRMZM2G460406] or LOC542476 [apx2] or LOC100193965 [GRMZM2G460406] or LOC100285887 [GRMZM2G137839] or LOC100193965 [GRMZM2G460406] or LOC103643121 [GRMZM2G081160] or GRMZM2G557799 or LOC103647558 [GRMZM2G150356] or GRMZM2G557799 or LOC542476 [apx2] or GRMZM2G557799 or LOC100285887 [GRMZM2G137839] or GRMZM2G557799 or LOC103643121 [GRMZM2G081160] or LOC103647558 [GRMZM2G150356] or LOC542476 [apx2] or LOC103647558 [GRMZM2G150356] or LOC100285887 [GRMZM2G137839] or LOC103647558 [GRMZM2G150356] or LOC103643121 [GRMZM2G081160] or LOC542476 [apx2] or LOC100285887 [GRMZM2G137839] or LOC542476 [apx2] or LOC103643121 [GRMZM2G081160] or LOC100285887 [GRMZM2G137839] or LOC103643121 [GRMZM2G081160].
- Hydrogen Peroxide + 2 Ascorbate => 2 H2O + 2 Monodehydroascorbate in the  Mesophyll cytosol. L-ascorbate peroxidase, encoded by LOC100193740 [GRMZM2G014397] or LOC100282326 [GRMZM2G004211] or LOC100193740 [GRMZM2G014397] or GRMZM2G332922 or LOC100193740 [GRMZM2G014397] or LOC103639279 [GRMZM2G054300] or LOC100193740 [GRMZM2G014397] or GRMZM2G316256 or LOC100193740 [GRMZM2G014397] or GRMZM2G093346 or LOC100193740 [GRMZM2G014397] or LOC100193965 [GRMZM2G460406] or LOC100193740 [GRMZM2G014397] or GRMZM2G557799 or LOC100193740 [GRMZM2G014397] or LOC103647558 [GRMZM2G150356] or LOC100193740 [GRMZM2G014397] or LOC542476 [apx2] or LOC100193740 [GRMZM2G014397] or LOC100285887 [GRMZM2G137839] or LOC100193740 [GRMZM2G014397] or LOC103643121 [GRMZM2G081160] or LOC100282326 [GRMZM2G004211] or GRMZM2G332922 or LOC100282326 [GRMZM2G004211] or LOC103639279 [GRMZM2G054300] or LOC100282326 [GRMZM2G004211] or GRMZM2G316256 or LOC100282326 [GRMZM2G004211] or GRMZM2G093346 or LOC100282326 [GRMZM2G004211] or LOC100193965 [GRMZM2G460406] or LOC100282326 [GRMZM2G004211] or GRMZM2G557799 or LOC100282326 [GRMZM2G004211] or LOC103647558 [GRMZM2G150356] or LOC100282326 [GRMZM2G004211] or LOC542476 [apx2] or LOC100282326 [GRMZM2G004211] or LOC100285887 [GRMZM2G137839] or LOC100282326 [GRMZM2G004211] or LOC103643121 [GRMZM2G081160] or GRMZM2G332922 or LOC103639279 [GRMZM2G054300] or GRMZM2G332922 or GRMZM2G316256 or GRMZM2G332922 or GRMZM2G093346 or GRMZM2G332922 or LOC100193965 [GRMZM2G460406] or GRMZM2G332922 or GRMZM2G557799 or GRMZM2G332922 or LOC103647558 [GRMZM2G150356] or GRMZM2G332922 or LOC542476 [apx2] or GRMZM2G332922 or LOC100285887 [GRMZM2G137839] or GRMZM2G332922 or LOC103643121 [GRMZM2G081160] or LOC103639279 [GRMZM2G054300] or GRMZM2G316256 or LOC103639279 [GRMZM2G054300] or GRMZM2G093346 or LOC103639279 [GRMZM2G054300] or LOC100193965 [GRMZM2G460406] or LOC103639279 [GRMZM2G054300] or GRMZM2G557799 or LOC103639279 [GRMZM2G054300] or LOC103647558 [GRMZM2G150356] or LOC103639279 [GRMZM2G054300] or LOC542476 [apx2] or LOC103639279 [GRMZM2G054300] or LOC100285887 [GRMZM2G137839] or LOC103639279 [GRMZM2G054300] or LOC103643121 [GRMZM2G081160] or GRMZM2G316256 or GRMZM2G093346 or GRMZM2G316256 or LOC100193965 [GRMZM2G460406] or GRMZM2G316256 or GRMZM2G557799 or GRMZM2G316256 or LOC103647558 [GRMZM2G150356] or GRMZM2G316256 or LOC542476 [apx2] or GRMZM2G316256 or LOC100285887 [GRMZM2G137839] or GRMZM2G316256 or LOC103643121 [GRMZM2G081160] or GRMZM2G093346 or LOC100193965 [GRMZM2G460406] or GRMZM2G093346 or GRMZM2G557799 or GRMZM2G093346 or LOC103647558 [GRMZM2G150356] or GRMZM2G093346 or LOC542476 [apx2] or GRMZM2G093346 or LOC100285887 [GRMZM2G137839] or GRMZM2G093346 or LOC103643121 [GRMZM2G081160] or LOC100193965 [GRMZM2G460406] or GRMZM2G557799 or LOC100193965 [GRMZM2G460406] or LOC103647558 [GRMZM2G150356] or LOC100193965 [GRMZM2G460406] or LOC542476 [apx2] or LOC100193965 [GRMZM2G460406] or LOC100285887 [GRMZM2G137839] or LOC100193965 [GRMZM2G460406] or LOC103643121 [GRMZM2G081160] or GRMZM2G557799 or LOC103647558 [GRMZM2G150356] or GRMZM2G557799 or LOC542476 [apx2] or GRMZM2G557799 or LOC100285887 [GRMZM2G137839] or GRMZM2G557799 or LOC103643121 [GRMZM2G081160] or LOC103647558 [GRMZM2G150356] or LOC542476 [apx2] or LOC103647558 [GRMZM2G150356] or LOC100285887 [GRMZM2G137839] or LOC103647558 [GRMZM2G150356] or LOC103643121 [GRMZM2G081160] or LOC542476 [apx2] or LOC100285887 [GRMZM2G137839] or LOC542476 [apx2] or LOC103643121 [GRMZM2G081160] or LOC100285887 [GRMZM2G137839] or LOC103643121 [GRMZM2G081160].
- Hydrogen Peroxide + 2 Ascorbate => 2 H2O + 2 Monodehydroascorbate in the  Mesophyll plastid. L-ascorbate peroxidase, encoded by LOC100193740 [GRMZM2G014397] or LOC100282326 [GRMZM2G004211] or LOC100193740 [GRMZM2G014397] or GRMZM2G332922 or LOC100193740 [GRMZM2G014397] or LOC103639279 [GRMZM2G054300] or LOC100193740 [GRMZM2G014397] or GRMZM2G316256 or LOC100193740 [GRMZM2G014397] or GRMZM2G093346 or LOC100193740 [GRMZM2G014397] or LOC100193965 [GRMZM2G460406] or LOC100193740 [GRMZM2G014397] or GRMZM2G557799 or LOC100193740 [GRMZM2G014397] or LOC103647558 [GRMZM2G150356] or LOC100193740 [GRMZM2G014397] or LOC542476 [apx2] or LOC100193740 [GRMZM2G014397] or LOC100285887 [GRMZM2G137839] or LOC100193740 [GRMZM2G014397] or LOC103643121 [GRMZM2G081160] or LOC100282326 [GRMZM2G004211] or GRMZM2G332922 or LOC100282326 [GRMZM2G004211] or LOC103639279 [GRMZM2G054300] or LOC100282326 [GRMZM2G004211] or GRMZM2G316256 or LOC100282326 [GRMZM2G004211] or GRMZM2G093346 or LOC100282326 [GRMZM2G004211] or LOC100193965 [GRMZM2G460406] or LOC100282326 [GRMZM2G004211] or GRMZM2G557799 or LOC100282326 [GRMZM2G004211] or LOC103647558 [GRMZM2G150356] or LOC100282326 [GRMZM2G004211] or LOC542476 [apx2] or LOC100282326 [GRMZM2G004211] or LOC100285887 [GRMZM2G137839] or LOC100282326 [GRMZM2G004211] or LOC103643121 [GRMZM2G081160] or GRMZM2G332922 or LOC103639279 [GRMZM2G054300] or GRMZM2G332922 or GRMZM2G316256 or GRMZM2G332922 or GRMZM2G093346 or GRMZM2G332922 or LOC100193965 [GRMZM2G460406] or GRMZM2G332922 or GRMZM2G557799 or GRMZM2G332922 or LOC103647558 [GRMZM2G150356] or GRMZM2G332922 or LOC542476 [apx2] or GRMZM2G332922 or LOC100285887 [GRMZM2G137839] or GRMZM2G332922 or LOC103643121 [GRMZM2G081160] or LOC103639279 [GRMZM2G054300] or GRMZM2G316256 or LOC103639279 [GRMZM2G054300] or GRMZM2G093346 or LOC103639279 [GRMZM2G054300] or LOC100193965 [GRMZM2G460406] or LOC103639279 [GRMZM2G054300] or GRMZM2G557799 or LOC103639279 [GRMZM2G054300] or LOC103647558 [GRMZM2G150356] or LOC103639279 [GRMZM2G054300] or LOC542476 [apx2] or LOC103639279 [GRMZM2G054300] or LOC100285887 [GRMZM2G137839] or LOC103639279 [GRMZM2G054300] or LOC103643121 [GRMZM2G081160] or GRMZM2G316256 or GRMZM2G093346 or GRMZM2G316256 or LOC100193965 [GRMZM2G460406] or GRMZM2G316256 or GRMZM2G557799 or GRMZM2G316256 or LOC103647558 [GRMZM2G150356] or GRMZM2G316256 or LOC542476 [apx2] or GRMZM2G316256 or LOC100285887 [GRMZM2G137839] or GRMZM2G316256 or LOC103643121 [GRMZM2G081160] or GRMZM2G093346 or LOC100193965 [GRMZM2G460406] or GRMZM2G093346 or GRMZM2G557799 or GRMZM2G093346 or LOC103647558 [GRMZM2G150356] or GRMZM2G093346 or LOC542476 [apx2] or GRMZM2G093346 or LOC100285887 [GRMZM2G137839] or GRMZM2G093346 or LOC103643121 [GRMZM2G081160] or LOC100193965 [GRMZM2G460406] or GRMZM2G557799 or LOC100193965 [GRMZM2G460406] or LOC103647558 [GRMZM2G150356] or LOC100193965 [GRMZM2G460406] or LOC542476 [apx2] or LOC100193965 [GRMZM2G460406] or LOC100285887 [GRMZM2G137839] or LOC100193965 [GRMZM2G460406] or LOC103643121 [GRMZM2G081160] or GRMZM2G557799 or LOC103647558 [GRMZM2G150356] or GRMZM2G557799 or LOC542476 [apx2] or GRMZM2G557799 or LOC100285887 [GRMZM2G137839] or GRMZM2G557799 or LOC103643121 [GRMZM2G081160] or LOC103647558 [GRMZM2G150356] or LOC542476 [apx2] or LOC103647558 [GRMZM2G150356] or LOC100285887 [GRMZM2G137839] or LOC103647558 [GRMZM2G150356] or LOC103643121 [GRMZM2G081160] or LOC542476 [apx2] or LOC100285887 [GRMZM2G137839] or LOC542476 [apx2] or LOC103643121 [GRMZM2G081160] or LOC100285887 [GRMZM2G137839] or LOC103643121 [GRMZM2G081160].

Genes: LOC100193740, LOC100282326, GRMZM2G332922, LOC103639279, GRMZM2G316256, GRMZM2G093346, LOC100193965, GRMZM2G557799, LOC103647558, LOC542476, LOC100285887, LOC103643121